De Novo Triacylglycerol Biosynthesis TG(22:1(13Z)/18:4(6Z,9Z,12Z,15Z)/20:4(8Z,11Z,14Z,17Z)) (SMP0023717, PW024592)

Organism: Homo sapiens
Category: Metabolic

Description:
A triglyceride (TG, triacylglycerol, TAG, or triacylglyceride) is an ester derived from glycerol and three fatty acids. Triglycerides are the main constituents of body fat in humans and other animals, as well as vegetable fat. They are also present in the blood to enable the bidirectional transference of adipose fat and blood glucose from the liver, and are a major component of human skin oils. (Wikipedia) De novo biosynthesis of triglycerides is also known as the phosphatidic acid pathway, and it is mainly associated with the liver and adipose tissue. All membrane-localized enzymes are coloured dark green in the image. First, dihydroxyacetone phosphate (or glycerone phosphate) from glycolysis is used by the cytosolic enzyme glycerol-3-phosphate dehydrogenase [NAD(+)] to synthesize sn-glycerol 3-phosphate. Second, the mitochondrial outer membrane enzyme glycerol-3-phosphate acyltransferase esterifies an acyl-group to the sn-1 position of sn-glycerol 3-phosphate to form 1-acyl-sn-glycerol 3-phosphate (lysophosphatidic acid or LPA). The next three steps are localized to the endoplasmic reticulum membrane. The enzyme 1-acyl-sn-glycerol-3-phosphate acyltransferase converts LPA into phosphatidic acid (1,2-diacyl-sn-glycerol 3-phosphate) by esterifying an acyl-group to the sn-2 position of the glycerol backbone. Next, magnesium-dependent phosphatidate phosphatase catalyzes the conversion of phosphatidic acid into diacylglycerol. Last, the enzyme diacylglycerol O-acyltransferase synthesizes triacylglycerol from diacylglycerol and a fatty acyl-CoA.

Reactions and transport:
1. NADH + Dihydroxyacetone phosphate + Hydrogen Ion => NAD + Glycerol 3-phosphate; enzyme: Glycerol-3-phosphate dehydrogenase [NAD(+)], cytoplasmic (GPD1)
2. Glycerol 3-phosphate + Erucoyl-CoA => Coenzyme A + LPA(22:1(13Z)/0:0); enzyme: Glycerol-3-phosphate acyltransferase 1, mitochondrial (GPAM)
3. LPA(22:1(13Z)/0:0) + Stearidonoyl-CoA => Coenzyme A + PA(22:1(13Z)/18:4(6Z,9Z,12Z,15Z)); enzyme: 1-acyl-sn-glycerol-3-phosphate acyltransferase alpha (AGPAT1)
4. Water + PA(22:1(13Z)/18:4(6Z,9Z,12Z,15Z)) => Phosphate + DG(22:1(13Z)/18:4(6Z,9Z,12Z,15Z)/0:0); enzyme: Phosphatidate phosphatase LPIN1 (LPIN1)
5. Eicosatetraenoyl-CoA + DG(22:1(13Z)/18:4(6Z,9Z,12Z,15Z)/0:0) => Coenzyme A + TG(22:1(13Z)/18:4(6Z,9Z,12Z,15Z)/20:4(8Z,11Z,14Z,17Z)); enzyme: Diacylglycerol O-acyltransferase 1 (DGAT1)

Linked pathways:
Glycolysis via Dihydroxyacetone phosphate

Proteins:
Glycerol-3-phosphate acyltransferase 1, mitochondrial (GPAM, Q9HCL2); Glycerol-3-phosphate dehydrogenase [NAD(+)], cytoplasmic (GPD1, P21695); 1-acyl-sn-glycerol-3-phosphate acyltransferase alpha (AGPAT1, Q99943); Diacylglycerol O-acyltransferase 1 (DGAT1, O75907); Phosphatidate phosphatase LPIN1 (LPIN1, Q14693)

Metabolites:
Coenzyme A; DG(22:1(13Z)/18:4(6Z,9Z,12Z,15Z)/0:0); Dihydroxyacetone phosphate; Eicosatetraenoyl-CoA; Erucoyl-CoA; Glycerol 3-phosphate; Hydrogen Ion; LPA(22:1(13Z)/0:0); NAD; NADH; PA(22:1(13Z)/18:4(6Z,9Z,12Z,15Z)); Phosphate; Stearidonoyl-CoA; TG(22:1(13Z)/18:4(6Z,9Z,12Z,15Z)/20:4(8Z,11Z,14Z,17Z)); Water

References:
PMID 18238778, PMID 21873652, PMID 16214399, PMID 8944226, PMID 24549054, PMID 7772607, PMID 14702039, PMID 17974005